GCA_001729785.1 (dienerlab/2026_strain_course): pyrimidine deoxyribonucleotides de novo biosynthesis I
Organism: an organism or community that the file does not name
53 reactions and 22 genes.

reaction | equation | compartment | EC | gene rule | PMID
ATP phosphohydrolase (protein-secreting) | H2O + ATP -> Phosphate + H+ + ADP | cytosol | 7.6.2.2 | CP017183_1_4300 or CP017183_1_1271 or CP017183_1_1374 or CP017183_1_1617 or CP017183_1_2347 or CP017183_1_282 or CP017183_1_3054 or CP017183_1_3490 or CP017183_1_4026 | -
NAD+ phosphohydrolase | H2O + NAD -> 2 H+ + AMP + Nicotinamide ribonucleotide | cytosol | 3.6.1.22 | CP017183_1_123 or CP017183_1_252 or CP017183_1_3865 | -
ATP:2'-deoxy-5-hydroxymethylcytidine-5'-diphosphate phosphotransferase | ATP + 2'-Deoxy-5-hydroxymethylcytidine-5'-diphosphate <-> ADP + 2'-Deoxy-5-hydroxymethylcytidine-5'-triphosphate | cytosol | 2.7.4.6 | CP017183_1_1001 or CP017183_1_3125 | -
ATP:5-hydroxymethyldeoxycytidylate phosphotransferase | ADP + 2'-Deoxy-5-hydroxymethylcytidine-5'-diphosphate <-> H+ + ATP + 5-Hydroxymethyldeoxycytidylate | cytosol | 2.7.4.13, 2.7.4.12 | CP017183_1_109 or CP017183_1_1591 | -
ATP:UDP phosphotransferase | ATP + UDP <-> ADP + UTP | cytosol | 2.7.4.6 | CP017183_1_1001 or CP017183_1_3125 | -
UTP phosphohydrolase | H2O + UTP -> Phosphate + H+ + UDP | cytosol | 3.6.1.15 | - | -
Uridine triphosphate pyrophosphohydrolase | H2O + UTP -> PPi + 2 H+ + UMP | cytosol | 3.6.1.23, 3.6.1.9 | CP017183_1_123 or CP017183_1_3865 | -
FAD nucleotidohydrolase | H2O + FAD -> 2 H+ + AMP + FMN | cytosol | 3.6.1.23, 3.6.1.9 | CP017183_1_123 or CP017183_1_3865 | -
TMDSf | 5-10-Methylenetetrahydrofolate + dUMP + FMNH2 <-> H+ + FMN + Tetrahydrofolate + dTMP | cytosol | 2.1.1.45 | CP017183_1_3468 | -
ATP:dTMP phosphotransferase | H+ + ATP + dTMP <-> ADP + dTDP | cytosol | 2.7.4.13, 2.7.4.12 | CP017183_1_109 or CP017183_1_1591 | -
ATP:dTDP phosphotransferase | ATP + dTDP <-> ADP + TTP | cytosol | 2.7.4.6 | CP017183_1_1001 or CP017183_1_3125 | -
NUCLEOSIDE-TRIPHOSPHATASE-RXN | H2O + TTP -> Phosphate + H+ + dTDP | cytosol | 3.6.1.15 | - | -
UDP-glucose glucophosphohydrolase | H2O + UDP-glucose -> 2 H+ + UMP + Glucose-1-phosphate | cytosol | 3.6.1.23, 3.6.1.9 | CP017183_1_123 or CP017183_1_3865 | -
ATP:GDP phosphotransferase | ATP + GDP <-> ADP + GTP | cytosol | 2.7.4.6 | CP017183_1_1001 or CP017183_1_3125 | -
GTP phosphohydrolase (vesicle-releasing) | H2O + GTP -> Phosphate + H+ + GDP | cytosol | 3.6.1.15 | - | -
GTP diphosphohydrolase (diphosphate-forming) | H2O + GTP -> PPi + 2 H+ + GMP | cytosol | 3.6.1.23, 3.6.1.9 | CP017183_1_123 or CP017183_1_3865 | -
3'-phosphoadenylyl-sulfate sulfohydrolase | H2O + 3-phosphoadenylylsulfate -> 2 H+ + Adenosine 3-5-bisphosphate + Sulfate | cytosol | 3.6.1.23, 3.6.1.9 | CP017183_1_123 or CP017183_1_3865 | -
Thiamin diphosphate phosphohydrolase | H2O + TPP -> Phosphate + 2 H+ + Thiamine phosphate | cytosol | 3.6.1.15 | - | -
XTP pyrophosphohydrolase | H2O + XTP -> PPi + 2 H+ + XMP | cytosol | 3.6.1.23, 3.6.1.9 | CP017183_1_123 or CP017183_1_3865 | -
Deamino-NAD+ nucleotidohydrolase | H2O + Deamido-NAD -> 2 H+ + AMP + Nicotinate ribonucleotide | cytosol | 3.6.1.22 | CP017183_1_123 or CP017183_1_252 or CP017183_1_3865 | -
Dephospho-CoA nucleotidohydrolase | H2O + Dephospho-CoA -> 2 H+ + AMP + Phosphopantetheine | cytosol | 3.6.1.23, 3.6.1.9 | CP017183_1_123 or CP017183_1_3865 | -
Dinucleotide nucleotidohydrolase | H2O + Dinucleotide -> 2 Mononucleotide | cytosol | 3.6.1.23, 3.6.1.9 | CP017183_1_123 or CP017183_1_3865 | -
ATP:deoxynucleoside-phosphate phosphotransferase | ATP + Deoxynucleoside phosphate <-> ADP + Deoxynucleoside diphosphate | cytosol | 2.7.4.25, 2.7.4.14, 2.7.4.13 | CP017183_1_109 or CP017183_1_1442 or CP017183_1_1591 | -
nucleoside-triphosphatase (XTP) | H2O + XTP -> Phosphate + H+ + XDP | cytosol | 3.6.1.15 | - | -
inosine triphosphate pyrophosphatase | H2O + 6-Thioinosine-5'-triphosphate -> PPi + H+ + 6-Thioinosine 5'-monophosphate | cytosol | 3.6.1.23, 3.6.1.9 | CP017183_1_123 or CP017183_1_3865 | -
ATP:nucleoside-diphosphate phosphotransferase | ATP + NDP <-> ADP + NTP | cytosol | 2.7.4.6 | CP017183_1_1001 or CP017183_1_3125 | -
NTP phosphohydrolase | H2O + NTP -> Phosphate + H+ + NDP | cytosol | 3.6.1.15 | - | -
CTP phosphohydrolase | H2O + CTP -> Phosphate + H+ + CDP | cytosol | 3.6.1.15 | - | -
ATP:CDP phosphotransferase | ATP + CDP <-> ADP + CTP | cytosol | 2.7.4.6 | CP017183_1_1001 or CP017183_1_3125 | -
2'-Deoxycytidine diphosphate:oxidized-thioredoxin 2'-oxidoreductase | CDP + trdrd -> H2O + dCDP + trdox | cytosol | 1.17.4.1 | (CP017183_1_2930 or CP017183_1_3332) and (CP017183_1_2931 or CP017183_1_3333) | -
ATP:dCDP phosphotransferase | ATP + dCDP <-> ADP + dCTP | cytosol | 2.7.4.6 | CP017183_1_1001 or CP017183_1_3125 | -
nucleoside triphosphate phosphohydrolase | H2O + dCTP -> Phosphate + H+ + dCDP | cytosol | 3.6.1.15 | - | -
2'-Deoxyribonucleoside diphosphate:oxidized-thioredoxin 2'-oxidoreductase | H2O + trdox + 2'-Deoxyribonucleoside diphosphate <-> trdrd + Ribonucleoside diphosphate | cytosol | 1.17.4.1 | (CP017183_1_2930 or CP017183_1_3332) and (CP017183_1_2931 or CP017183_1_3333) | -
2'-Deoxyadenosine 5'-diphosphate:oxidized-thioredoxin 2'-oxidoreductase | ADP + trdrd -> H2O + dADP + trdox | cytosol | 1.17.4.1 | (CP017183_1_2930 or CP017183_1_3332) and (CP017183_1_2931 or CP017183_1_3333) | -
ATP:dADP phosphotransferase | ATP + dADP <-> ADP + dATP | cytosol | 2.7.4.6 | CP017183_1_1001 or CP017183_1_3125 | -
nucleoside triphosphate phosphohydrolase | H2O + dATP -> Phosphate + H+ + dADP | cytosol | 3.6.1.15 | - | -
2'-Deoxyguanosine 5'-diphosphate:oxidized-thioredoxin 2'-oxidoreductase | GDP + trdrd -> H2O + dGDP + trdox | cytosol | 1.17.4.1 | (CP017183_1_2930 or CP017183_1_3332) and (CP017183_1_2931 or CP017183_1_3333) | -
ATP:dGDP phosphotransferase | ATP + dGDP <-> ADP + dGTP | cytosol | 2.7.4.6 | CP017183_1_1001 or CP017183_1_3125 | -
2'-Deoxyguanosine 5'-triphosphate diphosphohydrolase | H2O + dGTP -> PPi + 2 H+ + dGMP | cytosol | 3.6.1.23, 3.6.1.9 | CP017183_1_123 or CP017183_1_3865 | -
ATP:(d)GMP phosphotransferase | H+ + ATP + dGMP <-> ADP + dGDP | cytosol | 2.7.4.8 | CP017183_1_109 or CP017183_1_1591 | -
nucleoside triphosphate phosphohydrolase | H2O + dGTP -> Phosphate + H+ + dGDP | cytosol | 3.6.1.15 | - | -
2'-Deoxyuridine 5'-diphosphate:oxidized-thioredoxin 2'-oxidoreductase | UDP + trdrd -> H2O + dUDP + trdox | cytosol | 1.17.4.1 | (CP017183_1_2930 or CP017183_1_3332) and (CP017183_1_2931 or CP017183_1_3333) | -
ATP:dUMP phosphotransferase | H+ + ATP + dUMP <-> ADP + dUDP | cytosol | 2.7.4.12, 2.7.4.13, 2.7.4.9 | CP017183_1_1591 | -
ATP:dUDP phosphotransferase | ATP + dUDP <-> ADP + dUTP | cytosol | 2.7.4.6 | CP017183_1_1001 or CP017183_1_3125 | -
dUTP nucleotidohydrolase | H2O + dUTP -> PPi + 2 H+ + dUMP | cytosol | 3.6.1.23, 3.6.1.9 | CP017183_1_123 or CP017183_1_3865 | -
5,10-Methylenetetrahydrofolate:dUMP C-methyltransferase | 5-10-Methylenetetrahydrofolate + dUMP -> Dihydrofolate + dTMP | cytosol | 2.1.1.45 | CP017183_1_3468 | -
dUTP nucleotidohydrolase | H2O + dUTP -> Phosphate + H+ + dUDP | cytosol | 3.6.1.15 | - | -
ITP phosphohydrolase | H2O + ITP -> Phosphate + H+ + IDP | cytosol | 3.6.1.15 | - | -
ATP:IDP phosphotransferase | ATP + IDP <-> ADP + ITP | cytosol | 2.7.4.6 | CP017183_1_1001 or CP017183_1_3125 | -
Inosine 5'-triphosphate pyrophosphohydrolase | H2O + ITP -> PPi + 2 H+ + IMP | cytosol | 3.6.1.23, 3.6.1.9 | CP017183_1_123 or CP017183_1_3865 | -
ATP:dIDP phosphotransferase | ATP + dIDP <-> ADP + dITP | cytosol | 2.7.4.6 | CP017183_1_1001 or CP017183_1_3125 | -
2'-Deoxyinosine-5'-triphosphate pyrophosphohydrolase | H2O + dITP -> PPi + 2 H+ + dIMP | cytosol | 3.6.1.23, 3.6.1.9 | CP017183_1_123 or CP017183_1_3865 | -
nucleoside-triphosphatase (dITP) | H2O + dITP -> Phosphate + H+ + dIDP | cytosol | 3.6.1.15 | - | -

Genes: CP017183_1_4300, CP017183_1_1271, CP017183_1_1374, CP017183_1_1617, CP017183_1_2347, CP017183_1_282, CP017183_1_3054, CP017183_1_3490, CP017183_1_4026, CP017183_1_123, CP017183_1_252, CP017183_1_3865, CP017183_1_1001, CP017183_1_3125, CP017183_1_109, CP017183_1_1591, CP017183_1_3468, CP017183_1_2930, CP017183_1_3332, CP017183_1_2931, CP017183_1_3333, CP017183_1_1442